# Cardiolipin Biosynthesis CL(13:0/14:0/i-16:0/18:0) (SMP0666462)

Organism: Rattus norvegicus
Category: Metabolite Pathway / Metabolic
Propagated by homology from SMP0225774

## Summary
Cardiolipin (CL) is an important component of the inner mitochondrial membrane where it constitutes about 20% of the total lipid composition. It is essential for the optimal function of numerous enzymes that are involved in mitochondrial energy metabolism (Wikipedia). Cardiolipin biosynthesis occurs mainly in the mitochondria, but there also exists an alternative synthesis route for CDP-diacylglycerol that takes place in the endoplasmic reticulum. This second route may supplement this pathway. All membrane-localized enzymes are coloured dark green in the image. First, dihydroxyacetone phosphate (or glycerone phosphate) from glycolysis is used by the cytosolic enzyme glycerol-3-phosphate dehydrogenase [NAD(+)] to synthesize sn-glycerol 3-phosphate. Second, the mitochondrial outer membrane enzyme glycerol-3-phosphate acyltransferase esterifies an acyl-group to the sn-1 position of sn-glycerol 3-phosphate to form 1-acyl-sn-glycerol 3-phosphate (lysophosphatidic acid or LPA). Third, the enzyme 1-acyl-sn-glycerol-3-phosphate acyltransferase converts LPA into phosphatidic acid (PA or 1,2-diacyl-sn-glycerol 3-phosphate) by esterifying an acyl-group to the sn-2 position of the glycerol backbone. PA is then transferred to the inner mitochondrial membrane to continue cardiolipin synthesis. Fourth, magnesium-dependent phosphatidate cytidylyltransferase catalyzes the conversion of PA into CDP-diacylglycerol. Fifth, CDP-diacylglycerol--glycerol-3-phosphate 3-phosphatidyltransferase synthesizes phosphatidylglycerophosphate (PGP). Sixth, phosphatidylglycerophosphatase and protein-tyrosine phosphatase dephosphorylates PGP to form phosphatidylglycerol (PG). Last, cardiolipin synthase catalyzes the synthesis of cardiolipin by transferring a phosphatidyl group from a second CDP-diacylglycerol to PG. It requires a divalent metal cation cofactor.

## References
PMID 15057822, PMID 22673903, PMID 15489334, PMID 15632090